Pyridoxin (Vitamin B6) Biosynthesis in an organism or community that the file does not name
Subsystem of Opt171101_1.gapfilled (migp11/consistency-analysis), a genome-scale metabolic model of an organism or community that the file does not name. It holds 7 reactions and 4 genes.

1. rxn05144
   L-Glutamine + D-Ribulose5-phosphate + Glyceraldehyde3-phosphate -> Pyridoxal phosphate + DL-Glutaminic acid + 3 H2O + Phosphate + 2 H+  (cytosol)
   Genes: peg.1320 and peg.1321

2. O-Phospho-4-hydroxy-L-threonine:2-oxoglutarate aminotransferase, EC 2.6.1.52
   DL-Glutaminic acid + 2-Oxo-3-hydroxy-4-phosphobutanoate -> 4-(Phosphonooxy)-threonine + 2-Oxoglutarate  (cytosol)
   Genes: MODULAR_GAPFILLING

3. NAD-dependent threonine 4-phosphate dehydrogenase, EC 1.1.1.262
   NAD + 4-(Phosphonooxy)-threonine -> 2-Amino-3-oxo-4-phosphonooxybutyrate + NADH + H+  (cytosol)
   Genes: MODULAR_GAPFILLING

4. D-erythrose 4-phosphate:NAD+ oxidoreductase, EC 1.2.1.72
   H2O + D-Erythrose4-phosphate + NAD -> 4-Phosphoerythronate + NADH + 2 H+  (cytosol)
   Genes: peg.2100

5. 4-phospho-D-erythronate:NAD+ 2-oxidoreductase, EC 1.1.1.290
   4-Phosphoerythronate + NAD -> NADH + H+ + 2-Oxo-3-hydroxy-4-phosphobutanoate  (cytosol)
   Genes: MODULAR_GAPFILLING

6. pyridoxine 5'-phosphate synthase, EC 2.6.99.2
   1-deoxy-D-xylulose5-phosphate + 3-Amino-2-oxopropyl phosphate -> Pyridoxine phosphate + Phosphate + 2 H2O + 2 H+  (cytosol)
   Genes: MODULAR_GAPFILLING

7. Pyridoxine 5-phosphate:oxygen oxidoreductase (deaminating), EC 1.4.3.5
   Pyridoxine phosphate + O2 -> Pyridoxal phosphate + H2O2  (cytosol)
   Genes: MODULAR_GAPFILLING